Glycerolipid metabolism in Shewanella baltica
Subsystem of Shewanella_baltica_S30_bc25_testmultiplegenomes (TheMEMOLab/SalmonMicrobialGenomeAtlas_SMGA), a genome-scale metabolic model of Shewanella baltica. It holds 4 reactions and 8 genes.
The model file names no subsystems; reactions are grouped by the subsystem or pathway that their identifiers have in BiGG, VMH, KEGG or MetaCyc, so a group may be only a fragment of its pathway.

- ATP + Glycerol -> H+ + ADP + Glycerol 3-phosphate in the cytosol. ATP glycerol 3 phosphotransferase (EC 2.7.1.30), encoded by Shewanella_baltica_S30_bc25__testmultiplegenomes.RAST.CDS.4183.
- NAD+ + Glycerol <-> H+ + NADH + Dihydroxyacetone in the cytosol. glycerol NAD plus 2 oxidoreductase (EC 1.1.1.6), encoded by Shewanella_baltica_S30_bc25__testmultiplegenomes.RAST.CDS.3584.
- NAD+ + Glycerol <-> H+ + NADH + D-Glyceraldehyde in the cytosol. Glycerol NAD plus oxidoreductase (EC 1.1.1.-, 1.1.1.1, 1.1.1.21), encoded by Shewanella_baltica_S30_bc25__testmultiplegenomes.RAST.CDS.705 or Shewanella_baltica_S30_bc25__testmultiplegenomes.RAST.CDS.1283 or Shewanella_baltica_S30_bc25__testmultiplegenomes.RAST.CDS.2407 or Shewanella_baltica_S30_bc25__testmultiplegenomes.RAST.CDS.1975.
- H2O + NAD+ + D-Glyceraldehyde -> 2 H+ + NADH + glyc_R in the cytosol. D Glyceraldehyde NAD plus oxidoreductase (EC 1.2.1.3), encoded by Shewanella_baltica_S30_bc25__testmultiplegenomes.RAST.CDS.4345 or Shewanella_baltica_S30_bc25__testmultiplegenomes.RAST.CDS.3556.